One subsystem of Mergem of model_cgriseus translated to metanetx (mergem v1.1.0) (natJimenez/eukaryo_methods), a genome-scale metabolic model of an organism or community that the file does not name: 17 reactions and 15 genes.
The model file names no subsystems; reactions are grouped by the subsystem or pathway that their identifiers have in BiGG, VMH, KEGG or MetaCyc, so a group may be only a fragment of its pathway.

reaction | equation | compartment | EC | gene rule | PMID
O-Phosphorylhomoserine + L-Selenocysteine <=> L-Selenocystathionine + Orthophosphate | L-Selenocysteine + O-Phosphorylhomoserine ⇌ L-Selenocystathionine + Orthophosphate | cytoplasmic | 2.5.1.48 | EGW06584_1 | -
O-Succinyl-L-homoserine + L-Selenocysteine <=> L-Selenocystathionine + Succinate | L-Selenocysteine + O-Succinyl-L-homoserine ⇌ Succinate + L-Selenocystathionine | cytoplasmic | 2.5.1.48 | EGW06584_1 | -
L-Selenocystathionine + H2O <=> Selenohomocysteine + Ammonia + Pyruvate | L-Selenocystathionine + H2O ⇌ Selenohomocysteine + Ammonia + Pyruvate | cytoplasmic | 4.4.1.13 | EGW05304_1 | -
Se-Methyl-L-selenocysteine + H2O <=> Pyruvate + Ammonia + Methaneselenol | H2O + Se-Methyl-L-selenocysteine ⇌ Methaneselenol + Ammonia + Pyruvate | cytoplasmic | 4.4.1.13, 4.4.1.1 | EGW05304_1 | -
2 NADPH + 2 H+ + Methylselenic acid <=> 2 NADP+ + 2 H2O + Methaneselenol | 2 NADPH + Methylselenic acid + 2 H+ ⇌ 2 NADP+ + Methaneselenol + 2 H2O | cytoplasmic | 1.8.1.9 | EGV96690_1 or EGW09691_1 or I79_000303 or EGV97594_1 | -
Selenohomocysteine + 5-Methyltetrahydropteroyltri-L-glutamate <=> L-Selenomethionine + Tetrahydropteroyltri-L-glutamate | Selenohomocysteine + 5-Methyltetrahydropteroyltri-L-glutamate ⇌ Tetrahydropteroyltri-L-glutamate + L-Selenomethionine | cytoplasmic | 2.1.1.13, 2.1.1.14 | EGW01906_1 | -
ATP + L-Selenomethionine + tRNA(Met) <=> AMP + Diphosphate + Selenomethionyl-tRNA(Met) | tRNA(Met) + L-Selenomethionine + ATP ⇌ Diphosphate + Selenomethionyl-tRNA(Met) + AMP | cytoplasmic | 6.1.1.10 | EGW00780_1 or EGW02275_1 | -
ATP + Selenate <=> Diphosphate + Adenylylselenate | Selenate + ATP ⇌ Diphosphate + Adenylylselenate | cytoplasmic | 2.7.7.4 | EGW04209_1 or EGW14337_1 | -
Hydrogen selenide + 3 NADP+ + 3 H2O <=> Selenite + 3 NADPH + 5 H+ | Hydrogen selenide + 3 H2O + 3 NADP+ ⇌ 3 NADPH + 5 H+ + Selenite | mitochondria | 1.8.1.9 | EGV96690_1 or EGW09691_1 or EGV97594_1 or I79_000303 | -
ATP + L-Selenomethionine + tRNA(Met) <=> AMP + Diphosphate + Selenomethionyl-tRNA(Met) | ATP + L-Selenomethionine + tRNA(Met) ⇌ Selenomethionyl-tRNA(Met) + Diphosphate + AMP | mitochondria | 6.1.1.10 | EGW00780_1 or EGW02275_1 | -
2 NADPH + 2 H+ + Methylselenic acid <=> 2 NADP+ + 2 H2O + Methaneselenol | 2 NADPH + 2 H+ + Methylselenic acid ⇌ 2 H2O + Methaneselenol + 2 NADP+ | mitochondria | 1.8.1.9 | EGV96690_1 or EGW09691_1 or EGV97594_1 or I79_000303 | -
L-Selenocysteine + Reduced acceptor <=> Hydrogen selenide + L-Alanine + Acceptor | L-Selenocysteine + Reduced acceptor ⇌ L-Alanine + Hydrogen selenide + Acceptor | cytoplasmic | 4.4.1.16 | EGV91298_1 | -
Hydrogen selenide + 3 NADP+ + 3 H2O <=> Selenite + 3 NADPH + 5 H+ | 3 NADP+ + 3 H2O + Hydrogen selenide ⇌ 3 NADPH + Selenite + 5 H+ | cytoplasmic | 1.8.1.9 | EGV96690_1 or EGW09691_1 or I79_000303 or EGV97594_1 | -
Selenite + 4 Glutathione + 2 H+ <=> Selenodiglutathione + Glutathione disulfide + 3 H2O | Selenite + 4 Glutathione + 2 H+ ⇌ Selenodiglutathione + Glutathione disulfide + 3 H2O | cytoplasmic | - | - | -
Selenodiglutathione + Glutathione <=> Glutathioselenol + Glutathione disulfide | Selenodiglutathione + Glutathione ⇌ Glutathioselenol + Glutathione disulfide | cytoplasmic | - | - | -
ATP + Hydrogen selenide + H2O <=> AMP + Selenophosphoric acid + Orthophosphate | ATP + H2O + Hydrogen selenide ⇌ AMP + Orthophosphate + Selenophosphoric acid | cytoplasmic | 2.7.9.3 | EGV95440_1 or EGW13608_1 | -
O-Phosphoseryl-tRNA(Sec) + Selenophosphoric acid + H2O <=> L-Selenocysteinyl-tRNA(Sec) + 2 Orthophosphate | O-Phosphoseryl-tRNA(Sec) + H2O + Selenophosphoric acid ⇌ L-Selenocysteinyl-tRNA(Sec) + 2 Orthophosphate | cytoplasmic | 2.9.1.2 | EGW12598_1 | -

Genes: EGV96690_1, EGW09691_1, I79_000303, EGV97594_1, EGW06584_1, EGV95440_1, EGW13608_1, EGW00780_1, EGW02275_1, EGW05304_1, EGW04209_1, EGW14337_1, EGW01906_1, EGW12598_1, EGV91298_1

Subsystem: Selenocompound metabolism